Purine catabolism in Helicobacter pylori Hp A 16
Subsystem of AGORA2 Helicobacter pylori Hp A 16, a genome-scale metabolic model of Helicobacter pylori Hp A 16, version 2.01. It holds 10 reactions and 12 genes.
Reactions are grouped by the subsystem they have in other AGORA2 strains.

- 5-Hydroxyisourate + H2O ⇌ 5-Hydroxy-2-oxo-4-ureido-2,5-dihydro-1H-imidazole-5-carboxylate + H+ in the cytoplasm. 5-Hydroxyisourate amidohydrolase, encoded by WP_000924861.1 or AYS11_RS03570 or AYS11_RS01730 or WP_000406759.1.
- Nebularine + phosphate ⇌ Purine + alpha-D-Ribose 1-phosphate in the cytoplasm. Purine nucleoside:orthophosphate ribosyltransferase, encoded by WP_001886674.1 or WP_000725422.1 or WP_000187733.1.
- Guanosine + phosphate ⇌ Guanine + alpha-D-Ribose 1-phosphate in the cytoplasm. Purine-Nucleoside Phosphorylase (Guanosine) (EC 2.4.2.1, 2.4.2.15), encoded by AYS11_RS06275 or WP_000725422.1 or WP_000187733.1 or WP_001886674.1 or WP_000404054.1.
- Deoxyguanosine + phosphate ⇌ 2-Deoxy-D-ribose 1-phosphate + Guanine in the cytoplasm. Purine-Nucleoside Phosphorylase (Deoxyguanosine) (EC 2.4.2.1, 2.4.2.4), encoded by AYS11_RS06275 or WP_001886674.1 or WP_000187733.1 or WP_000725422.1.
- 2-deoxyadenosine + phosphate ⇌ 2-Deoxy-D-ribose 1-phosphate + Adenine in the cytoplasm. Purine-Nucleoside Phosphorylase (Deoxyadenosine) (EC 2.4.2.1), encoded by AYS11_RS06275 or WP_001886674.1 or WP_000725422.1 or WP_000187733.1.
- Deoxyinosine + phosphate ⇌ 2-Deoxy-D-ribose 1-phosphate + Hypoxanthine in the cytoplasm. Purine-Nucleoside Phosphorylase (Deoxyinosine) (EC 2.4.2.1, 2.4.2.4), encoded by AYS11_RS06275 or WP_000187733.1 or WP_000725422.1 or WP_001886674.1.
- Inosine + phosphate ⇌ Hypoxanthine + alpha-D-Ribose 1-phosphate in the cytoplasm. Purine-Nucleoside Phosphorylase (Inosine) (EC 2.4.2.1, 2.4.2.15), encoded by AYS11_RS06275 or WP_001886674.1 or WP_000187733.1 or WP_000725422.1 or WP_000404054.1.
- 5-Ureido-4-imidazole carboxylate + H2O + 2 H+ ⇌ 4-Amino-5-imidazolecarboxylic acid + CO2 + Ammonium in the cytoplasm. 5-Ureido-4-imidazole carboxylate hydrolase, encoded by WP_000827183.1 or AYS11_RS00630.
- H2O + Ureidoglycine ⇌ Ammonium + (-)-Ureidoglycolate in the cytoplasm. Ureidoglycine aminohydrolase (EC 3.5.3.26), encoded by WP_000827183.1 or AYS11_RS00630.
- Diphosphate + Xanthosine 5-phosphate ⇌ 5-Phospho-alpha-D-ribose 1-diphosphate + Xanthine in the cytoplasm. Xanthine phosphoribosyltransferase, reversible (EC 2.4.2.22, 2.4.2.8), encoded by AYS11_RS04345.